One subsystem of Latilactobacillus_curvatus_ELA214059__testmultiplegenomes.RAST.fbamodel (TheMEMOLab/SalmonMicrobialGenomeAtlas_SMGA), a genome-scale metabolic model of Latilactobacillus curvatus: 3 reactions and 3 genes.
The model file names no subsystems; reactions are grouped by the subsystem or pathway that their identifiers have in BiGG, VMH, KEGG or MetaCyc, so a group may be only a fragment of its pathway.

reaction | equation | compartment | EC | gene rule | PMID
UDP-N-acetylmuramate:L-alanine ligase (ADP-forming) | ATP + L-Alanine + UDP-MurNAc -> ADP + Phosphate + H+ + UDP-N-acetylmuramoyl-L-alanine | cytosol_0 | 6.3.2.8 | Latilactobacillus_curvatus_ELA214059__testmultiplegenomes.RAST.CDS.1399 | -
UDP-N-acetylmuramoyl-L-alanine:D-glutamate ligase(ADP-forming) | ATP + D-Glutamate + UDP-N-acetylmuramoyl-L-alanine -> ADP + Phosphate + H+ + UDP-N-acetylmuramoyl-L-alanyl-D-glutamate | cytosol_0 | 6.3.2.9 | Latilactobacillus_curvatus_ELA214059__testmultiplegenomes.RAST.CDS.1513 | -
glutamate racemase | L-Glutamate <-> D-Glutamate | cytosol_0 | 5.1.1.3 | Latilactobacillus_curvatus_ELA214059__testmultiplegenomes.RAST.CDS.27 | -

Genes: Latilactobacillus_curvatus_ELA214059__testmultiplegenomes.RAST.CDS.1399, Latilactobacillus_curvatus_ELA214059__testmultiplegenomes.RAST.CDS.1513, Latilactobacillus_curvatus_ELA214059__testmultiplegenomes.RAST.CDS.27

Subsystem: D-Glutamine and D-glutamate metabolism